AGORA2 Helicobacter pylori HLJHP253, a genome-scale metabolic model of Helicobacter pylori HLJHP253: subsystems with one or two reactions
Reactions are grouped by the subsystem they have in other AGORA2 strains.

Ascorbate and aldarate metabolism
- 2-Dehydro-3-deoxy-L-pentonate => 2,5-Dioxopentanoate + Water in the cytoplasm. 2-Dehydro-3-deoxy-L-arabinonate hydro-lyase (EC 4.2.1.43), encoded by B444_RS0100530 or WP_017283482.1.
- L-gulono-1,4-lactone + Water <=> L-gulonate + proton in the cytoplasm. L-Gulono-1,4-lactone lactonohydrolase, encoded by WP_000173936.1.

Benzoate degradation
- 2-Hydroxymuconate <=> 4-Oxalocrotonate in the cytoplasm. 4-oxalocrotonate tautomerase (EC 5.3.2.6), encoded by B444_RS0101090.
- 2-Carboxy-2,5-dihydro-5-oxofuran-2-acetate + proton => 5-Oxo-4,5-dihydrofuran-2-acetate + Carbon dioxide in the cytoplasm. 4-carboxymuconolactone decarboxylase (EC 4.1.1.44), encoded by WP_017284033.1.

Butanoate metabolism
- 2-Oxoglutarate + proton + Nicotinamide adenine dinucleotide - reduced <=> 2-hydroxyglutarate + Nicotinamide adenine dinucleotide in the cytoplasm. 2-hydroxyglutarate dehydrogenase (EC 1.1.99.2), encoded by WP_000285138.1 or B444_RS0105100.

Zeatin biosynthesis
- ATP + Dimethylallyl diphosphate + proton <=> Isopentenyladenosine-5-triphosphate + Diphosphate in the cytoplasm. 2-Isopentenyl-diphosphate:ATP delta2-isopentenyltransferase, encoded by WP_017284437.1 or B444_RS0106975.
- ADP + Dimethylallyl diphosphate + proton <=> Isopnetenyladenosine-5-diphosphate + Diphosphate in the cytoplasm. 2-Isopentenyl-diphosphate:ADP delta2-isopentenyltransferase, encoded by WP_017284437.1 or B444_RS0106975.

Carbon fixation pathways in prokaryotes
- 3-hydroxypropanoyl-CoA(4-) <=> Water + acryloyl-CoA(4-) in the cytoplasm. 3-Hydroxypropionyl-CoA hydro-lyase, encoded by WP_017284536.1 or B444_RS0107705.

Aminobenzoate degradation
- 4-hydroxybenzoate + proton <=> Carbon dioxide + Phenol in the cytoplasm. 4 hydroxybenzoate carboxy lyase phenol forming, encoded by WP_017284226.1.
- Benzamide + Water => benzoate + Ammonium in the cytoplasm. Acylamide aminohydrolase (EC 3.5.1.4), encoded by B444_RS0104165.

Plant polysaccharide degradation
- Apigenin 7-O-beta-D-glucoside + UDP-apiose <=> Apigenin 7-O-[beta-D-apiosyl-(1->2)-beta-D-glucoside] + proton + UDP in the cytoplasm. UDP-apiose:apigenin 7-O-beta-D-glucoside 2-O-beta-D-apiofuranosyltransferase, encoded by B444_RS0104230.

Steroid metabolism
- Acetyl-CoA + cortisol <=> Coenzyme A + Hydrocortisone acetate in the cytoplasm. Acetyl-CoA:cortisol O-acetyltransferase, encoded by WP_000886323.1.

Nucleotide salvage pathway
- Adenine + 5-Phospho-alpha-D-ribose 1-diphosphate => AMP + Diphosphate in the cytoplasm. Adenine Phosphoribosyltransferase (EC 2.4.2.7, 2.4.2.8), encoded by WP_001006106.1 or B444_RS0102825.
- Guanine + 5-Phospho-alpha-D-ribose 1-diphosphate => GMP + Diphosphate in the cytoplasm. Guanine Phosphoribosyltransferase (EC 2.4.2.22, 2.4.2.7, 2.4.2.8), encoded by B444_RS0102035.

Atrazine degradation
- Biuret + Water <=> Allophanate + Ammonium in the cytoplasm. biuret amidohydrolase, encoded by WP_017283660.1 or B444_RS0101740.
- Biuret + Water + proton <=> Carbon dioxide + Ammonium + Urea in the cytoplasm. Biuret amidohydrolase, encoded by B444_RS0101740 or WP_017283660.1.

Transport, extracellular
- Benzamide [extracellular] <=> Benzamide [periplasm]. Benzamide diffusion extracellular to periplasm, no gene assigned.

C5-branched dibasic acid metabolism
- (3S)-Citryl-CoA <=> Acetyl-CoA + proton + Oxaloacetate in the cytoplasm. (3S)-citryl-CoA oxaloacetate-lyase (acetyl-CoA-forming), encoded by B444_RS0104170 or WP_033723551.1.

Oxidative phosphorylation
- 2 Ferrocytochrome C + Hydrogen peroxide + 2 proton => 2 Ferricytochrome c + 2 Water in the cytoplasm. Cytochrome c peroxidase (EC 1.11.1.5), encoded by WP_017283532.1.
- Water + Diphosphate => proton + 2 hydrogenphosphate in the cytoplasm. Inorganic Diphosphatase (EC 3.6.1.1), encoded by WP_017283794.1 or B444_RS0102585.

Squalene and cholesterol synthesis
- (R)-5-Diphosphomevalonate + ATP => ADP + Carbon dioxide + Isopentenyl diphosphate + hydrogenphosphate in the cytoplasm. Diphosphomevalonate Decarboxylase, Cytosol, encoded by WP_017283807.1.
- Farnesyl diphosphate <=> alpha-Farnesene + Diphosphate in the cytoplasm. (2E,6E)-farnesyl-diphosphate diphosphate-lyase(alpha-farnesene-forming), encoded by WP_017283744.1 or B444_RS0102260.

tRNA Charging
- L-Glutamyl-tRNA(Glu) + proton + Nicotinamide adenine dinucleotide phosphate - reduced => L-Glutamate 1-semialdehyde + Nicotinamide adenine dinucleotide phosphate + tRNA (Glu) in the cytoplasm. glutamyl-tRNA reductase (EC 1.2.1.70), encoded by B444_RS0104440 or WP_017284059.1.
- ATP + L-glutamate + tRNA (Glu) => AMP + L-Glutamyl-tRNA(Glu) + Diphosphate in the cytoplasm. Glutamyl-tRNA synthetase (EC 6.1.1.17), encoded by B444_RS0103335.

Glyoxylate and dicarboxylate metabolism
- glycolate + O2 => glyoxylate + Hydrogen peroxide in the cytoplasm. Glycolate oxidase (EC 1.1.3.15), encoded by B444_RS0103165.
- O2 + (S)-2-Hydroxy acid <=> 2-Oxocarboxylate + Hydrogen peroxide in the cytoplasm. (S)-2-Hydroxy-acid:oxygen 2-oxidoreductase, encoded by B444_RS0103165.

Geraniol degradation
- Water + Nicotinamide adenine dinucleotide + trans-Citral <=> Geranic acid + 2 proton + Nicotinamide adenine dinucleotide - reduced in the cytoplasm. geranial:NAD+ oxidoreductase, encoded by B444_RS0107220 or WP_017284464.1.

Sphingolipid metabolism
- Water + sphingomyelin betaine => choline phosphate(1-) + N-acylsphingosine + proton in the cytoplasm. Sphingomyelin Phosphodiesterase (EC 3.1.4.12), encoded by B444_RS0105145 or WP_017284158.1.

Selenoamino acid metabolism
- Water + selenomethionine <=> 2-Oxobutanoate + Methaneselenol + Ammonium in the cytoplasm. Cystathionine Gamma-Lyase (EC 4.4.1.1), encoded by 1214223.3.883.peg.
- Selenohomocysteine + L-serine => Water + Selenocystathionine in the cytoplasm. Selanocystathionine Beta-Synthase (EC 4.2.1.22), encoded by B444_RS0105160.

Histidine metabolism
- Water + Indole-3-acetamide => indole-3-acetate + Ammonium in the cytoplasm. iad[c] amidohydrolase (EC 3.5.1.4), encoded by B444_RS0104165.
- 4-Imidazolone-5-propanoate + Water => N-Formimidoyl-L-glutamate + proton in the cytoplasm. Imidazolonepropionase (EC 3.5.2.7), encoded by B444_RS0106220 or WP_017284319.1.

Taurine and hypotaurine metabolism
- L-cysteate(1-) + proton => Carbon dioxide + Taurine in the cytoplasm. 3-Sulfoalanine Carboxy-Lyase (EC 4.1.1.15, 4.1.1.29), encoded by WP_001158563.1 or B444_RS0108100.
- L-arginine + Taurine <=> Ornithine + Taurocyamine in the cytoplasm. L-arginine:taurine amidinotransferase, encoded by WP_017284351.1 or B444_RS0106440.

Histone phosphorylation
- Protein serine <=> [Protein]-D-serine in the cytoplasm. [Protein]-L-serine epimerase, encoded by B444_RS0102940 or WP_017283842.1.
- ATP + Protein histidine => ADP + proton + Protein N-pros-phosphohistidine in the cytoplasm. ATP:protein-L-histidine N(pi)-phosphotransferase, encoded by B444_RS0101190 or WP_017283580.1.

Limonene and pinene degradation
- cis-2-Methyl-5-isopropylhexa-2,5-dienal + Water + Nicotinamide adenine dinucleotide <=> cis-2-Methyl-5-isopropylhexa-2,5-dienoic acid + 2 proton + Nicotinamide adenine dinucleotide - reduced in the cytoplasm. cis-2-Methyl-5-isopropylhexa-2,5-dienal dehydrogenase, encoded by WP_017284464.1 or B444_RS0107220.
- Water + Nicotinamide adenine dinucleotide + trans-2-Methyl-5-isopropylhexa-2,5-dienal <=> 2 proton + Nicotinamide adenine dinucleotide - reduced + trans-2-Methyl-5-isopropylhexa-2,5-dienoic acid in the cytoplasm. trans-2-Methyl-5-isopropylhexa-2,5-dienal dehydrogenase, encoded by B444_RS0107220 or WP_017284464.1.

Naphthalene degradation
- 2-Methylnaphthalene + Fumarate => Naphthyl-2-methyl-succinic acid in the cytoplasm. Spore photoproduct lyase (EC 4.1.99.-), encoded by WP_000601468.1.

Cyanoamino acid metabolism
- (Z)-Phenylacetaldehyde oxime <=> Benzyl cyanide + Water in the cytoplasm. (Z)-phenylacetaldehyde-oxime hydro-lyase, encoded by WP_017283552.1 or B444_RS0101010.

Starch and sucrose metabolism
- 2 Sucrose <=> 1F-beta-D-Fructosylsucrose + D-glucose in the cytoplasm. Sucrose:sucrose 1F-beta-D-fructosyltransferase, encoded by WP_017283705.1.
- Water + UDPglucose => D-Glucose 1-phosphate + 2 proton + UMP in the cytoplasm. UDPglucose Pyrophosphohydrolase (EC 3.6.1.45, 3.6.1.8, 3.6.1.9), encoded by WP_017283884.1.

Isoquinoline alkaloid biosynthesis
- S-Adenosyl-L-methionine + Phospholipid olefinic fatty acid <=> S-Adenosyl-L-homocysteine + proton + Phospholipid methylene fatty acid in the cytoplasm. S-Adenosyl-L-methionine:unsaturated-phospholipid methyltransferase, encoded by B444_RS0106500.

Others
- Water + Peptide-L-methionine + Oxidized thioredoxin <=> Peptide-L-methionine (R)-S-oxide + Reduced thioredoxin in the cytoplasm. Peptide-methionine thioredoxin-disulfide S-oxidoreductase, encoded by B444_RS0104530 or msrB [WP_017284075.1].

CoA catabolism
- N-[(R)-pantothenoyl]-L-cysteinate + ATP <=> N-((R)-4-Phosphopantothenoyl)-L-cysteine + ADP + proton in the cytoplasm. ATP:Pantothenate 4-Phosphotransferase (EC 2.7.1.33), encoded by WP_025447795.1.

Bile acid synthesis
- Nicotinamide adenine dinucleotide + 5beta-cholestane-3alpha,7alpha,26-triol <=> proton + Nicotinamide adenine dinucleotide - reduced + 3alpha,7alpha-dihydroxy-5beta-cholestan-26-al in the cytoplasm. Alcohol Dehydrogenase Bile Acid Biosynthesis, encoded by B444_RS0107685.